One subsystem of AGORA2 Escherichia coli 201600 1, a genome-scale metabolic model of Escherichia coli 201600 1, version 2.01: 5 reactions and 3 genes.

reaction | equation | compartment | EC | gene rule | PMID
GD1b synthase | CMP-N-acetyl-beta-neuraminate(2-) + ganglioside GM1 <=> CMP + GD1b + H+ | cytosol | - | WP_001459517.1 or EC2016001_RS04385 | -
GD2 synthase | N-Acetyl-D-galactosaminyl-1,4-beta-N-acetylneuraminyl-2,3-alpha-D- galactosyl-1,4-beta-D-glucosylceramide + CMP-N-acetyl-beta-neuraminate(2-) <=> CMP + GD2 + H+ | cytosol | - | EC2016001_RS04385 or WP_001459517.1 | -
GQ1 synthase | CMP-N-acetyl-beta-neuraminate(2-) + GT1a <=> CMP + GQ1 + H+ | cytosol | - | WP_001459517.1 or EC2016001_RS04385 | -
GT1b synthase | CMP-N-acetyl-beta-neuraminate(2-) + N-acetylneuraminosyl-D-galactosyl-N-acetyl-D-galactosaminyl-(N-acetylneuraminosyl)-D-galactosyl-D-glucosylceramide dianion <=> CMP + GT1b + H+ | cytosol | - | EC2016001_RS04385 or WP_001459517.1 | -
Sialidase, Cytosol (Neu2) | GT1b + H2O => N-acetylneuraminate + GD1b | cytosol | - | WP_000871512.1 | -

Genes: WP_001459517.1, EC2016001_RS04385, WP_000871512.1

Subsystem: O-glycan degradation